Cardiolipin Biosynthesis CL(14:0/i-16:0/18:0/i-22:0) (SMP0277994)

Organism: Mus musculus
Category: Metabolite Pathway / Metabolic

Summary:
Cardiolipin (CL) is an important component of the inner mitochondrial membrane where it constitutes about 20% of the total lipid composition. It is essential for the optimal function of numerous enzymes that are involved in mitochondrial energy metabolism (Wikipedia). Cardiolipin biosynthesis occurs mainly in the mitochondria, but there also exists an alternative synthesis route for CDP-diacylglycerol that takes place in the endoplasmic reticulum. This second route may supplement this pathway. All membrane-localized enzymes are coloured dark green in the image. First, dihydroxyacetone phosphate (or glycerone phosphate) from glycolysis is used by the cytosolic enzyme glycerol-3-phosphate dehydrogenase [NAD(+)] to synthesize sn-glycerol 3-phosphate. Second, the mitochondrial outer membrane enzyme glycerol-3-phosphate acyltransferase esterifies an acyl-group to the sn-1 position of sn-glycerol 3-phosphate to form 1-acyl-sn-glycerol 3-phosphate (lysophosphatidic acid or LPA). Third, the enzyme 1-acyl-sn-glycerol-3-phosphate acyltransferase converts LPA into phosphatidic acid (PA or 1,2-diacyl-sn-glycerol 3-phosphate) by esterifying an acyl-group to the sn-2 position of the glycerol backbone. PA is then transferred to the inner mitochondrial membrane to continue cardiolipin synthesis. Fourth, magnesium-dependent phosphatidate cytidylyltransferase catalyzes the conversion of PA into CDP-diacylglycerol. Fifth, CDP-diacylglycerol--glycerol-3-phosphate 3-phosphatidyltransferase synthesizes phosphatidylglycerophosphate (PGP). Sixth, phosphatidylglycerophosphatase and protein-tyrosine phosphatase dephosphorylates PGP to form phosphatidylglycerol (PG). Last, cardiolipin synthase catalyzes the synthesis of cardiolipin by transferring a phosphatidyl group from a second CDP-diacylglycerol to PG. It requires a divalent metal cation cofactor.

References:
PMID 3027100, PMID 3755721, PMID 3015943, PMID 1721057, PMID 16682971, PMID 16141072